The Consensus Genome-Scale Metabolic Model of Yeast (KingriderHossein/auxoyeast-repro): Lipoic acid metabolism
Organism: an organism or community that the file does not name
6 reactions and 3 genes.

reaction | equation | compartment | EC | gene rule | PMID
Putative lipoate-protein ligase A (EC 6.3.1.20) (Altered inheritance rate of mitochondria protein 22) | ATP + H+ + (R)-Lipoate => diphosphate + Lipoyl-AMP | cytoplasm | 6.3.1.20 | AIM22 | -
[lipoyl-carrier protein]-L-lysine:lipoate ligase (AMP-forming) | ATP + (R)-Lipoate + Apoprotein => AMP + diphosphate + Protein N6-(lipoyl)lysine | cytoplasm | 6.3.1.20 | AIM22 | -
octanoyl-[acp]:protein N6-octanoyltransferase | octanoyl-ACP + Apoprotein <=> ACP1 + Protein N6-(octanoyl)lysine | mitochondrion | 2.3.1.181 | LIP2 | -
lipoyl-[acp]:protein N6-lipoyltransferase | Apoprotein + Lipoyl-[acp] <=> ACP1 + Protein N6-(lipoyl)lysine | mitochondrion | 2.3.1.181 | LIP2 | -
protein N6-(octanoyl)lysine:sulfur sulfurtransferase | 2 S-adenosyl-L-methionine + Protein N6-(octanoyl)lysine + 2 Sulfur donor <=> 2 L-methionine + Protein N6-(lipoyl)lysine + 2 5'-Deoxyadenosine | mitochondrion | 2.8.1.8 | LIP5 | -
octanoyl-[acp]:sulfur sulfurtransferase | octanoyl-ACP + 2 S-adenosyl-L-methionine + 2 Sulfur donor <=> 2 L-methionine + Lipoyl-[acp] + 2 5'-Deoxyadenosine | mitochondrion | 2.8.1.8 | LIP5 | -